Vancomycin resistance - Lactobacillus acidophilus FSI4
KEGG pathway laf01502
Organism: Lactobacillus acidophilus FSI4 (Prokaryotes > Bacteria > Bacilli > Lactobacillus)
Derived from the reference map by orthology, which does not show that the pathway is active here.
Class: Human Diseases > Drug resistance: antimicrobial

[Genes]
* mraY (SD55_0829): phospho-N-acetylmuramoyl-pentapeptide-transferase [K01000; EC 2.7.8.13]
* SD55_0260: alanine racemase [K01775; EC 5.1.1.1]
* ddl (SD55_0134): D-alanine--D-alanine ligase [K01921; EC 6.3.2.4]
* SD55_0257: UDP-N-acetylmuramoyl-tripeptide--D-alanyl-D-alanine ligase [K01929; EC 6.3.2.10]
* murG (SD55_0831): UDP-diphospho-muramoylpentapeptide beta-N-acetylglucosaminyltransferase [K02563; EC 2.4.1.227]
